One subsystem of BiGGr 562_28698, a genome-scale metabolic model of Escherichia coli (genome 562.28698): 58 reactions and 27 genes.
The model file names no subsystems; reactions are grouped by the subsystem or pathway that their identifiers have in BiGG, VMH, KEGG or MetaCyc, so a group may be only a fragment of its pathway.

1. Guanine transport via diffusion (extracellular to periplasm)
   guanine [extracellular space] <=> guanine [periplasm]
   Genes: NGEAGJBI_02280

2. inosine transport via diffusion (extracellular to periplasm)
   inosine [extracellular space] <=> inosine [periplasm]
   Genes: NGEAGJBI_02280

3. Coprogen transport via ton system (extracellular)
   Coprogen [extracellular space] + hydron [periplasm] => Coprogen [periplasm] + hydron [cytosol]
   Genes: NGEAGJBI_03153 and (NGEAGJBI_03372 and NGEAGJBI_00287 and NGEAGJBI_00288)

4. maltoseMaltotriose transport via diffusion (extracellular to periplasm) irreversible
   maltose [extracellular space] => maltose [periplasm]
   Genes: NGEAGJBI_00723

5. glucose transport via diffusion (extracellular to periplasm)
   D-glucopyranose [extracellular space] => D-glucopyranose [periplasm]
   Genes: NGEAGJBI_00723

6. Fe-enterobactin transport via ton system (extracellular)
   Fe-enterobactin [extracellular space] + hydron [periplasm] => Fe-enterobactin [periplasm] + hydron [cytosol]
   Genes: NGEAGJBI_02482 and (NGEAGJBI_03372 and NGEAGJBI_00287 and NGEAGJBI_00288)

7. Maltotriose transport via diffusion (extracellular to periplasm) irreversible
   Maltotriose [extracellular space] => Maltotriose [periplasm]
   Genes: NGEAGJBI_00723

8. MaltotetraoseMaltotriose transport via diffusion (extracellular to periplasm) irreversible
   Maltotetraose [extracellular space] => Maltotetraose [periplasm]
   Genes: NGEAGJBI_00723

9. MaltopentaoseMaltotriose transport via diffusion (extracellular to periplasm) irreversible
   Maltopentaose [extracellular space] => Maltopentaose [periplasm]
   Genes: NGEAGJBI_00723

10. deoxyuridine transport via diffusion (extracellular to periplasm)
   2'-deoxyuridine [extracellular space] <=> 2'-deoxyuridine [periplasm]
   Genes: NGEAGJBI_02280

11. aerobactin secretion (to extracellular)
   aerobactinate(3-) [periplasm] + hydron [periplasm] => aerobactinate(3-) [extracellular space] + hydron [cytosol]

12. uridine transport via diffusion (extracellular to periplasm)
   uridine [extracellular space] <=> uridine [periplasm]
   Genes: NGEAGJBI_02280

13. protoheme transport irreversible out via diffusion (periplasm to extracellular)
   ferroheme b(2-) [periplasm] => ferroheme b(2-) [extracellular space]

14. Fatty acid (dodecanoate) transport via facilitated irreversible diffusion (extracellular to periplasm)
   dodecanoate [extracellular space] => dodecanoate [periplasm]
   Genes: NGEAGJBI_04832

15. Tetradecanoate transport via facilitated irreversible diffusion (extracellular to periplasm)
   tetradecanoate [extracellular space] => tetradecanoate [periplasm]
   Genes: NGEAGJBI_04832

16. Hexadecanoate transport via facilitated irreversible diffusion (extracellular to periplasm)
   hexadecanoate [extracellular space] => hexadecanoate [periplasm]
   Genes: NGEAGJBI_04832

17. Octadecanoate transport via facilitated irreversible diffusion (extracellular to periplasm)
   octadecanoate [extracellular space] => octadecanoate [periplasm]
   Genes: NGEAGJBI_04832

18. Octadecenoate (n-C18:1) transport via facilitated irreversible diffusion (extracellular to periplasm)
   oleate [extracellular space] => oleate [periplasm]
   Genes: NGEAGJBI_04832

19. Ferrichrome transport via ton system (extracellular)
   Ferrichrome [extracellular space] + hydron [periplasm] => Ferrichrome [periplasm] + hydron [cytosol]
   Genes: (NGEAGJBI_03372 and NGEAGJBI_00287 and NGEAGJBI_00288) and NGEAGJBI_02045

20. Aerobactin transport via ton system (extracellular)
   Aerobactin [extracellular space] + hydron [periplasm] => Aerobactin [periplasm] + hydron [cytosol]

21. adenosine transport via diffusion (extracellular to periplasm)
   adenosine [extracellular space] <=> adenosine [periplasm]
   Genes: NGEAGJBI_02280

22. Fe(III)hydroxamine transport via ton system (extracellular)
   Fe(III)hydroxamate [extracellular space] + hydron [periplasm] => Fe(III)hydroxamate [periplasm] + hydron [cytosol]
   Genes: (NGEAGJBI_03372 and NGEAGJBI_00287 and NGEAGJBI_00288) and NGEAGJBI_02045

23. 1,4-alpha-D-glucan transport via diffusion (extracellular to periplasm) irreversible
   1,4-alpha-D-glucan [extracellular space] => 1,4-alpha-D-glucan [periplasm]
   Genes: NGEAGJBI_00723

24. deoxyadenosine transport via diffusion (extracellular to periplasm)
   2'-deoxyadenosine [extracellular space] <=> 2'-deoxyadenosine [periplasm]
   Genes: NGEAGJBI_02280

25. deoxycytidine transport via diffusion (extracellular to periplasm)
   2'-deoxycytidine [extracellular space] <=> 2'-deoxycytidine [periplasm]
   Genes: NGEAGJBI_02280

26. N-acetylneuraminate transport via diffusion (extracellular to periplasm)
   N-acetyl-beta-neuraminate [extracellular space] <=> N-acetyl-beta-neuraminate [periplasm]
   Genes: NGEAGJBI_01725 or NGEAGJBI_02915 or NGEAGJBI_04707

27. copper transport out via proton antiport
   copper(1+) [cytosol] + hydron [extracellular space] => copper(1+) [extracellular space] + hydron [cytosol]
   Genes: NGEAGJBI_02469 and NGEAGJBI_02471 and NGEAGJBI_02470 and NGEAGJBI_02472

28. Tetradecenoate transport via facilitated irreversible diffusion (extracellular to periplasm)
   myristoleate [extracellular space] => myristoleate [periplasm]
   Genes: NGEAGJBI_04832

29. Hexadecenoate transport via facilitated irreversible diffusion (extracellular to periplasm)
   palmitoleate [extracellular space] => palmitoleate [periplasm]
   Genes: NGEAGJBI_04832

30. Maltohexaose transport via diffusion (extracellular to periplasm) irreversible
   Maltohexaose [extracellular space] => Maltohexaose [periplasm]
   Genes: NGEAGJBI_00723

31. Ferric 2,3-dihydroxybenzoylserine transport via ton system (extracellular)
   Ferric 2,3-dihydroxybenzoylserine [extracellular space] + hydron [periplasm] => Ferric 2,3-dihydroxybenzoylserine [periplasm] + hydron [cytosol]
   Genes: ((NGEAGJBI_03372 and NGEAGJBI_00287 and NGEAGJBI_00288) and NGEAGJBI_02716) or ((NGEAGJBI_03372 and NGEAGJBI_00287 and NGEAGJBI_00288) and NGEAGJBI_04644)

32. Ferroxamine transport via ton system (extracellular)
   Generic ferrioxamine-Fe-III [extracellular space] + hydron [periplasm] => Generic ferrioxamine-Fe-III [periplasm] + hydron [cytosol]
   Genes: NGEAGJBI_02045 and (NGEAGJBI_03372 and NGEAGJBI_00287 and NGEAGJBI_00288)

33. myo-inositol phosphate transport via diffusion (extracellular to periplasm)
   myo-inositol hexakisphosphate(12-) [extracellular space] => myo-inositol hexakisphosphate(12-) [periplasm]

34. Chloramphenicol transport via TolC system
   chloramphenicol [periplasm] + hydron [periplasm] => chloramphenicol [extracellular space] + hydron [cytosol]
   Genes: (NGEAGJBI_02334 and NGEAGJBI_00318 and NGEAGJBI_04941) or (NGEAGJBI_02334 and NGEAGJBI_00318 and NGEAGJBI_02333)

35. Fusidic acid transport via TolC system
   Fusidic acid [periplasm] + hydron [periplasm] => Fusidic acid [extracellular space] + hydron [cytosol]
   Genes: (NGEAGJBI_02334 and NGEAGJBI_00318 and NGEAGJBI_02333) or (NGEAGJBI_02334 and NGEAGJBI_00318 and NGEAGJBI_04941)

36. Minocycline transport via TolC system
   hydron [periplasm] + minocycline zwitterion [periplasm] => hydron [cytosol] + minocycline zwitterion [extracellular space]
   Genes: (NGEAGJBI_02334 and NGEAGJBI_00318 and NGEAGJBI_04941) or (NGEAGJBI_02334 and NGEAGJBI_00318 and NGEAGJBI_02333)

37. Doxorubicin transport via TolC system
   doxorubicin [periplasm] + hydron [periplasm] => doxorubicin [extracellular space] + hydron [cytosol]
   Genes: (NGEAGJBI_02334 and NGEAGJBI_00318 and NGEAGJBI_02333) or (NGEAGJBI_02334 and NGEAGJBI_00318 and NGEAGJBI_04941)

38. Tetracycline transport via TolC system
   hydron [periplasm] + tetracycline zwitterion [periplasm] => hydron [cytosol] + tetracycline zwitterion [extracellular space]
   Genes: (NGEAGJBI_02334 and NGEAGJBI_00318 and NGEAGJBI_04941) or (NGEAGJBI_02334 and NGEAGJBI_00318 and NGEAGJBI_02333)

39. Methane Transport(extracellular via diffusion)
   methane [extracellular space] <=> methane [periplasm]

40. 2,3-dihydroxypropane 1-sulfonate transport via diffusion
   3-sulfopropanediol(1-) [extracellular space] <=> 3-sulfopropanediol(1-) [periplasm]
   Genes: NGEAGJBI_00905

41. FMN transport, outer membrane
   FMN [periplasm] <=> FMN [extracellular space]
   Genes: NGEAGJBI_02915 or NGEAGJBI_02149 or NGEAGJBI_04707 or NGEAGJBI_03741

42. Cellobiose transport via diffusion (extracellular to periplasm)
   cellobiose [extracellular space] <=> cellobiose [periplasm]
   Genes: NGEAGJBI_02149 or NGEAGJBI_03741 or NGEAGJBI_02915 or NGEAGJBI_04707

43. FAD transport, outer membrane
   FAD [periplasm] <=> FAD [extracellular space]
   Genes: NGEAGJBI_02149 or NGEAGJBI_04707 or NGEAGJBI_03741 or NGEAGJBI_02915

44. 2-Deoxy-D-glucose transport via diffusion (extracellular)
   2-deoxy-D-glucopyranose [extracellular space] <=> 2-deoxy-D-glucopyranose [periplasm]
   Genes: NGEAGJBI_03741 or NGEAGJBI_02149 or NGEAGJBI_04707 or NGEAGJBI_02915

45. sulphoquinovose transport via diffusion
   6-sulfo-alpha-D-quinovose(1-) [extracellular space] <=> 6-sulfo-alpha-D-quinovose(1-) [periplasm]
   Genes: NGEAGJBI_00905

46. Cob(1)alamin transport via ton system (extermal)
   cob(I)alamin(1-) [extracellular space] + hydron [periplasm] => cob(I)alamin(1-) [periplasm] + hydron [cytosol]
   Genes: (NGEAGJBI_03372 and NGEAGJBI_00287 and NGEAGJBI_00288) and NGEAGJBI_00804

47. Cobinamide transport via ton system (extermal)
   cobinamide [extracellular space] + hydron [periplasm] => cobinamide [periplasm] + hydron [cytosol]
   Genes: (NGEAGJBI_03372 and NGEAGJBI_00287 and NGEAGJBI_00288) and NGEAGJBI_00804

48. 1-O-methyl-Beta-D-glucuronate via diffusion (extracellular)
   1-O-methyl-Beta-D-glucuronate [extracellular space] <=> 1-O-methyl-Beta-D-glucuronate [periplasm]
   Genes: NGEAGJBI_03741 or NGEAGJBI_02149 or NGEAGJBI_04707 or NGEAGJBI_02915

49. Ai2 transport, outer membrane
   (2R,4S)-2-methyltetrahydrofuran-2,3,3,4-tetrol [extracellular space] <=> (2R,4S)-2-methyltetrahydrofuran-2,3,3,4-tetrol [periplasm]
   Genes: NGEAGJBI_04707 or NGEAGJBI_02915 or NGEAGJBI_02149 or NGEAGJBI_03741

50. cesium transport via diffusion
   caesium(1+) [extracellular space] <=> caesium(1+) [periplasm]
   Genes: NGEAGJBI_02915 or NGEAGJBI_04707 or NGEAGJBI_02149 or NGEAGJBI_03741

51. Adenosylcobalimin transport via ton system (extermal)
   cobamamide [extracellular space] + hydron [periplasm] => cobamamide [periplasm] + hydron [cytosol]
   Genes: (NGEAGJBI_03372 and NGEAGJBI_00287 and NGEAGJBI_00288) and NGEAGJBI_00804

52. methylphosphonic acid transport via diffusion (extracellular to periplasm)
   methylphosphonate(1-) [extracellular space] <=> methylphosphonate(1-) [periplasm]
   Genes: NGEAGJBI_02915 or NGEAGJBI_02149 or NGEAGJBI_04707 or NGEAGJBI_03741

53. p-aminobenzoyl glutamate transport via diffusion (extracellular to periplasm)
   N-(4-aminobenzoyl)-L-glutamate [extracellular space] <=> N-(4-aminobenzoyl)-L-glutamate [periplasm]
   Genes: NGEAGJBI_02149 or NGEAGJBI_03741 or NGEAGJBI_04707 or NGEAGJBI_02915

54. Ferric-dicitrate transport via ton system (extracellular)
   Fe(III)dicitrate [extracellular space] + hydron [periplasm] => Fe(III)dicitrate [periplasm] + hydron [cytosol]
   Genes: GAP

55. Novobiocin transport via TolC system
   hydron [periplasm] + novobiocin [periplasm] => hydron [cytosol] + novobiocin [extracellular space]
   Genes: (NGEAGJBI_02334 and NGEAGJBI_00318 and NGEAGJBI_04941) or (NGEAGJBI_02334 and NGEAGJBI_00318 and NGEAGJBI_02333)

56. Novobiocin transport via diffusion (extracellular to periplasm)
   novobiocin [extracellular space] <=> novobiocin [periplasm]
   Genes: none (spontaneous)

57. Rifampin transport via TolC system
   hydron [periplasm] + rifampicin [periplasm] => hydron [cytosol] + rifampicin [extracellular space]
   Genes: (NGEAGJBI_02334 and NGEAGJBI_00318 and NGEAGJBI_02333) or (NGEAGJBI_02334 and NGEAGJBI_00318 and NGEAGJBI_04941)

58. Rifampin transport via diffusion (extracellular to periplasm)
   rifampicin [extracellular space] <=> rifampicin [periplasm]
   Genes: none (spontaneous)

Subsystem: Transport, Outer Membrane